A KEGG organism pathway
Organism: Allobosea sp. F3-2 (Prokaryotes > Bacteria > Alphaproteobacteria > Allobosea)
Genes are placed on KEGG's reference pathway by orthology. The organism may not use every step.

Genes:
* FQV39_28140: D-alanine--D-alanine ligase [K01921; EC 6.3.2.4]
* FQV39_09790: D-alanine--D-alanine ligase [K01921; EC 6.3.2.4]
* alr (FQV39_30585): alanine racemase [K01775; EC 5.1.1.1]
* alr (FQV39_02105): alanine racemase [K01775; EC 5.1.1.1]
* FQV39_28075: UDP-N-acetylmuramoylalanyl-D-glutamyl-2,6-diaminopimelate--D-alanyl-D-alanine ligase [K01929; EC 6.3.2.10]
* FQV39_28080: phospho-N-acetylmuramoyl-pentapeptide-transferase [K01000; EC 2.7.8.13]
* murG (FQV39_28115): undecaprenyldiphospho-muramoylpentapeptide beta-N-acetylglucosaminyltransferase [K02563; EC 2.4.1.227]

Name of this pathway: Vancomycin resistance - Allobosea sp. F3-2
KEGG pathway bof01502
Class: Human Diseases > Drug resistance: antimicrobial

Vancomycin (VCM) is a glycopeptide antibiotic agent that inhibits the synthesis of peptidolgycan in the production of bacterial cell walls. It is active in most Gram-positive bacteria and acts by binding to the D-Ala-D-Ala C-terminus of pentapeptide, thus blocking the addition of subunits to the peptidoglycan backbone. The resistance to VCM was first described among enterococci in the late 1980s in Europe. Subsequently, vancomycin-resistant enteococci (VRE) have been observed in many countries. The genes encoding resistance are carried on plasmids that can tranfer themselves from cell to cell and on tranponsons that can jump from plamids to the chromosome. Up to now, at least six resistance operon types are characterized, namely VanA, VanB, VanC, VanD, VanE and VanG. The VanA and VanB operons are detected on plasmids or in the chromosome, whereas the rest are found in the chromosome. In addition, Streptomyces, which is non-pathogenic, non-glycopeptide-producing actinomycete, also shows high-level resistance to VCM. In Streptomyces, novel genes (vanK and vanJ) are characterized with no counterparts found in the resistance clusters of pathogenic bacteria. The expression of vancomycin resistance pathway is induced by the VanS-VanR two component system, and D-Ala-D-Lac or D-Ala-D-Ser dipsipeptides are formed in place of D-Ala-D-Ala dipeptide. Thus, VCM cannot bind to pentadepsipeptide[D-Lac] or pentadepsipeptide[D-Ser]. The D-Ala-D-Lac variation shows high levels of resistance to VCM, especially in VanA type, wheras the D-Ala-D-Ser variation shows low levels of resistance. The modified pepidoglycan can interact with cross-linking enzymes (PBPs), thus cell wall is successfully formed.
